TCA Cycle in Hydrogenovibrio crunogenus
Subsystem of Thiomicrospira_crunogena_XCL-2_SEED_model (yw595/SEED), a genome-scale metabolic model of Hydrogenovibrio crunogenus. It holds 11 reactions and 12 genes.

1. (S)-Malate hydro-lyase (rxn00799), EC 4.2.1.2
   L-Malate ⇌ H2O + Fumarate  (cytosol)
   Genes: peg.1548

2. Succinate:(acceptor) oxidoreductase (rxn00288), EC 1.3.99.1
   FAD + Succinate ⇌ Fumarate + FADH2  (cytosol)
   Genes: peg.1204 and peg.1205

3. Citrate oxaloacetate-lyase ((pro-3S)-CH2COO- -> acetyl-CoA) (rxn00256), EC 2.3.3.3
   H2O + Acetyl-CoA + Oxaloacetate → CoA + H+ + Citrate  (cytosol)
   Genes: peg.12

4. citrate hydro-lyase (rxn00973), EC 4.2.1.3
   Citrate ⇌ Isocitrate  (cytosol)
   Genes: peg.2101

5. Isocitrate:NADP+ oxidoreductase (decarboxylating) (rxn01387), EC 1.1.1.42
   NADP + Isocitrate ⇌ NADPH + H+ + Oxalosuccinate  (cytosol)
   Genes: peg.2057

6. Oxalosuccinate:NADP+ oxidoreductase (decarboxylating) (rxn00199), EC 1.1.1.42
   H+ + Oxalosuccinate → CO2 + 2-Oxoglutarate  (cytosol)
   Genes: peg.2057

7. 2-oxoglutarate synthase (rev) (rxn05939), EC 1.2.7.3
   CO2 + H+ + Succinyl-CoA + Reducedferredoxin ⇌ CoA + 2-Oxoglutarate + Oxidizedferredoxin  (cytosol)
   Genes: (peg.294) or (peg.295)

8. isocitrate hydro-lyase (rxn01388), EC 4.2.1.3
   Isocitrate ⇌ H2O + cis-Aconitate  (cytosol)
   Genes: peg.2101

9. citrate hydro-lyase (rxn00974), EC 4.2.1.3
   Citrate ⇌ H2O + cis-Aconitate  (cytosol)
   Genes: peg.2101

10. Succinate:CoA ligase (ADP-forming) (rxn00285), EC 6.2.1.5
   ATP + CoA + Succinate ⇌ ADP + Phosphate + Succinyl-CoA  (cytosol)
   Genes: peg.1537 and peg.1538

11. Dihydrolipoamide:NAD+ oxidoreductase (rxn01241), EC 1.8.1.4
   NAD + Dihydrolipoamide ⇌ NADH + H+ + Lipoamide  (cytosol)
   Genes: (peg.1661) or (peg.1956)